One subsystem of Lactobacillus johnsonii strain An197 (Tjmoutinho/Lactobacillus), a genome-scale metabolic model of Lactobacillus johnsonii: 14 reactions and 11 genes.
The model file names no subsystems; reactions are grouped by the subsystem or pathway that their identifiers have in BiGG, VMH, KEGG or MetaCyc, so a group may be only a fragment of its pathway.

- CDPparatose ⇌ CDPtyvelose in the cytosol. CDP-3,6-dideoxy-D-glucose 2-epimerase (EC 5.1.3.10), encoded by 33959_._305_._peg_._1044.
- H2O + N-Acetyl-D-glucosamine 6-phosphate ⇌ Acetate + D-Glucosamine phosphate in the cytosol. N-Acetyl-D-glucosamine-6-phosphate amidohydrolase (EC 3.5.1.25), encoded by 33959_._305_._peg_._962.
- H2O + D-Glucosamine phosphate → NH3 + D-fructose-6-phosphate in the cytosol. D-glucosamine-6-phosphate aminohydrolase (ketol isomerizing) (EC 3.5.99.6), encoded by 33959_._305_._peg_._1204.
- D-Glucosamine1-phosphate ⇌ D-Glucosamine phosphate in the cytosol. D-Glucosamine 1-phosphate 1,6-phosphomutase (EC 5.4.2.10), encoded by 33959_._305_._peg_._244.
- N-Acetyl-D-glucosamine 6-phosphate ⇌ N-Acetylmannosamine 6-phosphate in the cytosol. N-Acetyl-D-glucosamine 6-phosphate 2-epimerase (EC 5.1.3.9), encoded by 33959_._305_._peg_._827.
- ATP + N-Acetyl-D-mannosamine ⇌ ADP + H+ + N-Acetylmannosamine 6-phosphate in the cytosol. ATP:N-acyl-D-mannosamine 6-phosphotransferase (EC 2.7.1.60), encoded by 33959_._305_._peg_._1555.
- NADP + UDP-MurNAc ⇌ NADPH + H+ + UDP-N-acetylglucosamine enolpyruvate in the cytosol. UDP-N-acetylmuramate:NADP+ oxidoreductase (EC 1.1.1.158, 1.3.1.98), encoded by 33959_._305_._peg_._237.
- UDP-N-acetylglucosamine + Phosphoenolpyruvate ⇌ Phosphate + UDP-N-acetylglucosamine enolpyruvate in the cytosol. Phosphoenolpyruvate:UDP-N-acetyl-D-glucosamine 1-carboxyvinyl-transferase (EC 2.5.1.7), encoded by 33959_._305_._peg_._1525.
- Acetyl-CoA + D-Glucosamine1-phosphate → CoA + H+ + N-Acetyl-D-glucosamine1-phosphate in the cytosol. Acetyl-CoA:D-glucosamine-1-phosphate N-acetyltransferase (EC 2.3.1.157), encoded by 33959_._305_._peg_._1541 and 33959_._305_._peg_._1541.
- UTP + N-Acetyl-D-glucosamine1-phosphate ⇌ PPi + UDP-N-acetylglucosamine in the cytosol. UTP:N-acetyl-alpha-D-glucosamine-1-phosphate uridylyltransferase (EC 2.7.7.23), encoded by 33959_._305_._peg_._1541 and 33959_._305_._peg_._1541.
- H2O + UDP-N-acetylglucosamine → UDP + N-Acetyl-D-mannosamine in the cytosol. UDP-N-acetyl-D-glucosamine 2-epimerase (EC 3.2.1.183, 5.1.3.14), encoded by 33959_._305_._peg_._1044.
- UDP-N-acetylglucosamine ⇌ UDP-N-acetyl-D-galactosamine in the cytosol. UDP-N-acetyl-D-glucosamine 4-epimerase (EC 5.1.3.2, 5.1.3.7), encoded by 33959_._305_._peg_._8.
- UDP-N-acetylglucosamine ⇌ UDP-N-acetyl-D-mannosamine in the cytosol. UDP-N-acetyl-D-glucosamine 2-epimerase (EC 5.1.3.14), encoded by 33959_._305_._peg_._1044.
- ATP + D-Galacturonate ⇌ ADP + H+ + D-Galacturonate 1-phosphate in the cytosol. ATP:D-galacturonate 1-phosphotransferase (EC 2.7.1.44), encoded by 33959_._305_._peg_._1674.

Subsystem: Amino sugar and nucleotide sugar metabolism